Organism: Homo sapiens
Category: Metabolic

Reactions and transport:
1. NADH + Dihydroxyacetone phosphate + Hydrogen Ion => NAD + Glycerol 3-phosphate; enzyme: Glycerol-3-phosphate dehydrogenase [NAD(+)], cytoplasmic (GPD1)
2. Dihomo-gamma-Linolenoyl-CoA + Glycerol 3-phosphate => Coenzyme A + LPA(20:3(8Z,11Z,14Z)/0:0); enzyme: Glycerol-3-phosphate acyltransferase 1, mitochondrial (GPAM)
3. Osbondoyl-CoA + LPA(20:3(8Z,11Z,14Z)/0:0) => Coenzyme A + PA(20:3(8Z,11Z,14Z)/22:5(4Z,7Z,10Z,13Z,16Z)); enzyme: 1-acyl-sn-glycerol-3-phosphate acyltransferase alpha (AGPAT1)
4. Water + PA(20:3(8Z,11Z,14Z)/22:5(4Z,7Z,10Z,13Z,16Z)) => Phosphate + DG(20:3(8Z,11Z,14Z)/22:5(4Z,7Z,10Z,13Z,16Z)/0:0); enzyme: Phosphatidate phosphatase LPIN1 (LPIN1)
5. Eicosatetraenoyl-CoA + DG(20:3(8Z,11Z,14Z)/22:5(4Z,7Z,10Z,13Z,16Z)/0:0) => Coenzyme A + TG(20:3(8Z,11Z,14Z)/22:5(4Z,7Z,10Z,13Z,16Z)/20:4(8Z,11Z,14Z,17Z)); enzyme: Diacylglycerol O-acyltransferase 1 (DGAT1)

Linked pathways:
Glycolysis via Dihydroxyacetone phosphate

Proteins:
Glycerol-3-phosphate acyltransferase 1, mitochondrial (GPAM, Q9HCL2); Glycerol-3-phosphate dehydrogenase [NAD(+)], cytoplasmic (GPD1, P21695); 1-acyl-sn-glycerol-3-phosphate acyltransferase alpha (AGPAT1, Q99943); Diacylglycerol O-acyltransferase 1 (DGAT1, O75907); Phosphatidate phosphatase LPIN1 (LPIN1, Q14693)

Metabolites:
Coenzyme A; DG(20:3(8Z,11Z,14Z)/22:5(4Z,7Z,10Z,13Z,16Z)/0:0); Dihomo-gamma-Linolenoyl-CoA; Dihydroxyacetone phosphate; Eicosatetraenoyl-CoA; Glycerol 3-phosphate; Hydrogen Ion; LPA(20:3(8Z,11Z,14Z)/0:0); NAD; NADH; Osbondoyl-CoA; PA(20:3(8Z,11Z,14Z)/22:5(4Z,7Z,10Z,13Z,16Z)); Phosphate; TG(20:3(8Z,11Z,14Z)/22:5(4Z,7Z,10Z,13Z,16Z)/20:4(8Z,11Z,14Z,17Z)); Water

Description:
A triglyceride (TG, triacylglycerol, TAG, or triacylglyceride) is an ester derived from glycerol and three fatty acids. Triglycerides are the main constituents of body fat in humans and other animals, as well as vegetable fat. They are also present in the blood to enable the bidirectional transference of adipose fat and blood glucose from the liver, and are a major component of human skin oils. (Wikipedia) De novo biosynthesis of triglycerides is also known as the phosphatidic acid pathway, and it is mainly associated with the liver and adipose tissue. All membrane-localized enzymes are coloured dark green in the image. First, dihydroxyacetone phosphate (or glycerone phosphate) from glycolysis is used by the cytosolic enzyme glycerol-3-phosphate dehydrogenase [NAD(+)] to synthesize sn-glycerol 3-phosphate. Second, the mitochondrial outer membrane enzyme glycerol-3-phosphate acyltransferase esterifies an acyl-group to the sn-1 position of sn-glycerol 3-phosphate to form 1-acyl-sn-glycerol 3-phosphate (lysophosphatidic acid or LPA). The next three steps are localized to the endoplasmic reticulum membrane. The enzyme 1-acyl-sn-glycerol-3-phosphate acyltransferase converts LPA into phosphatidic acid (1,2-diacyl-sn-glycerol 3-phosphate) by esterifying an acyl-group to the sn-2 position of the glycerol backbone. Next, magnesium-dependent phosphatidate phosphatase catalyzes the conversion of phosphatidic acid into diacylglycerol. Last, the enzyme diacylglycerol O-acyltransferase synthesizes triacylglycerol from diacylglycerol and a fatty acyl-CoA.

References:
PMID 18238778, PMID 21873652, PMID 16214399, PMID 8944226, PMID 24549054, PMID 7772607, PMID 14702039, PMID 17974005

Pathway: De Novo Triacylglycerol Biosynthesis TG(20:3(8Z,11Z,14Z)/22:5(4Z,7Z,10Z,13Z,16Z)/20:4(8Z,11Z,14Z,17Z)) (SMP0035212, PW036114)